A KEGG organism pathway
Organism: Salmonella enterica subsp. arizonae (Prokaryotes > Bacteria > Enterobacteria > Salmonella)
Projected from a reference pathway through KEGG orthologs, so not all of it need apply to this organism.

Reaction sequence 1:
1. Acetyl-[acyl-carrier protein] + Malonyl-[acyl-carrier protein] => Acetoacetyl-[acp]. Acetyl-[acyl-carrier protein] + Malonyl-[acyl-carrier protein] <=> Acetoacetyl-[acp] + CO2 + Acyl-carrier protein (R04355, EC 2.3.1.179, 2.3.1.41). Catalysed by 3-oxoacyl-[acyl-carrier-protein] synthase I: SARI_00522; 3-oxoacyl-[acyl-carrier-protein] synthase II: SARI_01801.
2. Acetoacetyl-[acp] <=> (3R)-3-Hydroxybutanoyl-[acyl-carrier protein]. (3R)-3-Hydroxybutanoyl-[acyl-carrier protein] + NADP+ <=> Acetoacetyl-[acp] + NADPH + H+ (R04533, EC 1.1.1.100). Catalysed by 3-oxoacyl-[acyl-carrier protein] reductase: SARI_01803.
3. (3R)-3-Hydroxybutanoyl-[acyl-carrier protein] <=> But-2-enoyl-[acyl-carrier protein]. (3R)-3-Hydroxybutanoyl-[acyl-carrier protein] <=> But-2-enoyl-[acyl-carrier protein] + H2O (R04428, EC 4.2.1.59). Catalysed by 3-hydroxyacyl-[acyl-carrier protein] dehydratase / trans-2-decenoyl-[acyl-carrier protein] isomerase: SARI_01943; 3-hydroxyacyl-[acyl-carrier-protein] dehydratase: SARI_02775.
4. But-2-enoyl-[acyl-carrier protein] <=> Butyryl-[acp]. Butyryl-[acp] + NAD+ <=> But-2-enoyl-[acyl-carrier protein] + NADH + H+ (R04429, EC 1.3.1.9). Catalysed by enoyl-[acyl-carrier protein] reductase I: SARI_01263. Alternatively: Butyryl-[acp] + NADP+ <=> But-2-enoyl-[acyl-carrier protein] + NADPH + H+ (R04430, EC 1.3.1.10). Catalysed by enoyl-[acyl-carrier protein] reductase I: SARI_01263.
5. Butyryl-[acp] + Malonyl-[acyl-carrier protein] => 3-Oxohexanoyl-[acp]. Butyryl-[acp] + Malonyl-[acyl-carrier protein] <=> 3-Oxohexanoyl-[acp] + CO2 + Acyl-carrier protein (R04952, EC 2.3.1.179, 2.3.1.41). Catalysed by 3-oxoacyl-[acyl-carrier-protein] synthase I: SARI_00522; 3-oxoacyl-[acyl-carrier-protein] synthase II: SARI_01801.
6. 3-Oxohexanoyl-[acp] <=> (3R)-3-Hydroxyhexanoyl-[acyl-carrier protein]. (3R)-3-Hydroxyhexanoyl-[acyl-carrier protein] + NADP+ <=> 3-Oxohexanoyl-[acp] + NADPH + H+ (R04953, EC 1.1.1.100). Catalysed by 3-oxoacyl-[acyl-carrier protein] reductase: SARI_01803.
7. (3R)-3-Hydroxyhexanoyl-[acyl-carrier protein] <=> trans-Hex-2-enoyl-[acp]. (3R)-3-Hydroxyhexanoyl-[acyl-carrier protein] <=> trans-Hex-2-enoyl-[acp] + H2O (R04954, EC 4.2.1.59). Catalysed by 3-hydroxyacyl-[acyl-carrier protein] dehydratase / trans-2-decenoyl-[acyl-carrier protein] isomerase: SARI_01943; 3-hydroxyacyl-[acyl-carrier-protein] dehydratase: SARI_02775.
8. trans-Hex-2-enoyl-[acp] <=> Hexanoyl-[acp]. Hexanoyl-[acp] + NAD+ <=> trans-Hex-2-enoyl-[acp] + NADH + H+ (R04955, EC 1.3.1.9). Catalysed by enoyl-[acyl-carrier protein] reductase I: SARI_01263. Alternatively: Hexanoyl-[acp] + NADP+ <=> trans-Hex-2-enoyl-[acp] + NADPH + H+ (R04956, EC 1.3.1.10). Catalysed by enoyl-[acyl-carrier protein] reductase I: SARI_01263.
9. Hexanoyl-[acp] + Malonyl-[acyl-carrier protein] => 3-Oxooctanoyl-[acp]. Hexanoyl-[acp] + Malonyl-[acyl-carrier protein] <=> 3-Oxooctanoyl-[acp] + CO2 + Acyl-carrier protein (R04957, EC 2.3.1.179, 2.3.1.41). Catalysed by 3-oxoacyl-[acyl-carrier-protein] synthase I: SARI_00522; 3-oxoacyl-[acyl-carrier-protein] synthase II: SARI_01801.
10. 3-Oxooctanoyl-[acp] <=> (3R)-3-Hydroxyoctanoyl-[acyl-carrier protein]. (3R)-3-Hydroxyoctanoyl-[acyl-carrier protein] + NADP+ <=> 3-Oxooctanoyl-[acp] + NADPH + H+ (R04536, EC 1.1.1.100). Catalysed by 3-oxoacyl-[acyl-carrier protein] reductase: SARI_01803.
11. (3R)-3-Hydroxyoctanoyl-[acyl-carrier protein] <=> trans-Oct-2-enoyl-[acp]. (3R)-3-Hydroxyoctanoyl-[acyl-carrier protein] <=> trans-Oct-2-enoyl-[acp] + H2O (R04537, EC 4.2.1.59). Catalysed by 3-hydroxyacyl-[acyl-carrier protein] dehydratase / trans-2-decenoyl-[acyl-carrier protein] isomerase: SARI_01943; 3-hydroxyacyl-[acyl-carrier-protein] dehydratase: SARI_02775.
12. trans-Oct-2-enoyl-[acp] <=> Octanoyl-[acp]. Octanoyl-[acp] + NAD+ <=> trans-Oct-2-enoyl-[acp] + NADH + H+ (R04958, EC 1.3.1.9). Catalysed by enoyl-[acyl-carrier protein] reductase I: SARI_01263. Alternatively: Octanoyl-[acp] + NADP+ <=> trans-Oct-2-enoyl-[acp] + NADPH + H+ (R04959, EC 1.3.1.10). Catalysed by enoyl-[acyl-carrier protein] reductase I: SARI_01263.
13. Octanoyl-[acp] + Malonyl-[acyl-carrier protein] => 3-Oxodecanoyl-[acp]. Octanoyl-[acp] + Malonyl-[acyl-carrier protein] <=> 3-Oxodecanoyl-[acp] + CO2 + Acyl-carrier protein (R04960, EC 2.3.1.179, 2.3.1.41). Catalysed by 3-oxoacyl-[acyl-carrier-protein] synthase I: SARI_00522; 3-oxoacyl-[acyl-carrier-protein] synthase II: SARI_01801.
14. 3-Oxodecanoyl-[acp] <=> (3R)-3-Hydroxydecanoyl-[acyl-carrier protein]. (3R)-3-Hydroxydecanoyl-[acyl-carrier protein] + NADP+ <=> 3-Oxodecanoyl-[acp] + NADPH (R04534, EC 1.1.1.100). Catalysed by 3-oxoacyl-[acyl-carrier protein] reductase: SARI_01803.
15. (3R)-3-Hydroxydecanoyl-[acyl-carrier protein] <=> trans-Dec-2-enoyl-[acp]. (3R)-3-Hydroxydecanoyl-[acyl-carrier protein] <=> trans-Dec-2-enoyl-[acp] + H2O (R04535, EC 4.2.1.59). Catalysed by 3-hydroxyacyl-[acyl-carrier protein] dehydratase / trans-2-decenoyl-[acyl-carrier protein] isomerase: SARI_01943; 3-hydroxyacyl-[acyl-carrier-protein] dehydratase: SARI_02775.
16. trans-Dec-2-enoyl-[acp] <=> Decanoyl-[acp]. Decanoyl-[acp] + NAD+ <=> trans-Dec-2-enoyl-[acp] + NADH + H+ (R04961, EC 1.3.1.9). Catalysed by enoyl-[acyl-carrier protein] reductase I: SARI_01263. Alternatively: Decanoyl-[acp] + NADP+ <=> trans-Dec-2-enoyl-[acp] + NADPH + H+ (R04962, EC 1.3.1.10). Catalysed by enoyl-[acyl-carrier protein] reductase I: SARI_01263.
17. Decanoyl-[acp] + Malonyl-[acyl-carrier protein] => 3-Oxododecanoyl-[acp]. Decanoyl-[acp] + Malonyl-[acyl-carrier protein] <=> 3-Oxododecanoyl-[acp] + CO2 + Acyl-carrier protein (R04963, EC 2.3.1.179, 2.3.1.41). Catalysed by 3-oxoacyl-[acyl-carrier-protein] synthase I: SARI_00522; 3-oxoacyl-[acyl-carrier-protein] synthase II: SARI_01801.
18. 3-Oxododecanoyl-[acp] <=> (3R)-3-Hydroxydodecanoyl-[acyl-carrier protein]. (3R)-3-Hydroxydodecanoyl-[acyl-carrier protein] + NADP+ <=> 3-Oxododecanoyl-[acp] + NADPH + H+ (R04964, EC 1.1.1.100). Catalysed by 3-oxoacyl-[acyl-carrier protein] reductase: SARI_01803.
19. (3R)-3-Hydroxydodecanoyl-[acyl-carrier protein] <=> trans-Dodec-2-enoyl-[acp]. (3R)-3-Hydroxydodecanoyl-[acyl-carrier protein] <=> trans-Dodec-2-enoyl-[acp] + H2O (R04965, EC 4.2.1.59). Catalysed by 3-hydroxyacyl-[acyl-carrier protein] dehydratase / trans-2-decenoyl-[acyl-carrier protein] isomerase: SARI_01943; 3-hydroxyacyl-[acyl-carrier-protein] dehydratase: SARI_02775.
20. trans-Dodec-2-enoyl-[acp] <=> Dodecanoyl-[acyl-carrier protein]. Dodecanoyl-[acyl-carrier protein] + NAD+ <=> trans-Dodec-2-enoyl-[acp] + NADH + H+ (R04724, EC 1.3.1.9). Catalysed by enoyl-[acyl-carrier protein] reductase I: SARI_01263. Alternatively: Dodecanoyl-[acyl-carrier protein] + NADP+ <=> trans-Dodec-2-enoyl-[acp] + NADPH + H+ (R04725, EC 1.3.1.10). Catalysed by enoyl-[acyl-carrier protein] reductase I: SARI_01263.
21. Dodecanoyl-[acyl-carrier protein] + Malonyl-[acyl-carrier protein] => 3-Oxotetradecanoyl-[acp]. Dodecanoyl-[acyl-carrier protein] + Malonyl-[acyl-carrier protein] <=> 3-Oxotetradecanoyl-[acp] + CO2 + Acyl-carrier protein (R04726, EC 2.3.1.179, 2.3.1.41). Catalysed by 3-oxoacyl-[acyl-carrier-protein] synthase I: SARI_00522; 3-oxoacyl-[acyl-carrier-protein] synthase II: SARI_01801.
22. 3-Oxotetradecanoyl-[acp] <=> (3R)-3-Hydroxytetradecanoyl-[acyl-carrier protein]. (3R)-3-Hydroxytetradecanoyl-[acyl-carrier protein] + NADP+ <=> 3-Oxotetradecanoyl-[acp] + NADPH + H+ (R04566, EC 1.1.1.100). Catalysed by 3-oxoacyl-[acyl-carrier protein] reductase: SARI_01803.
23. (3R)-3-Hydroxytetradecanoyl-[acyl-carrier protein] <=> trans-Tetradec-2-enoyl-[acp]. (3R)-3-Hydroxytetradecanoyl-[acyl-carrier protein] <=> trans-Tetradec-2-enoyl-[acp] + H2O (R04568, EC 4.2.1.59). Catalysed by 3-hydroxyacyl-[acyl-carrier protein] dehydratase / trans-2-decenoyl-[acyl-carrier protein] isomerase: SARI_01943; 3-hydroxyacyl-[acyl-carrier-protein] dehydratase: SARI_02775.
24. trans-Tetradec-2-enoyl-[acp] <=> Tetradecanoyl-[acp]. Tetradecanoyl-[acp] + NAD+ <=> trans-Tetradec-2-enoyl-[acp] + NADH + H+ (R04966, EC 1.3.1.9). Catalysed by enoyl-[acyl-carrier protein] reductase I: SARI_01263. Alternatively: Tetradecanoyl-[acp] + NADP+ <=> trans-Tetradec-2-enoyl-[acp] + NADPH + H+ (R04967, EC 1.3.1.10). Catalysed by enoyl-[acyl-carrier protein] reductase I: SARI_01263.
25. Tetradecanoyl-[acp] + Malonyl-[acyl-carrier protein] => 3-Oxohexadecanoyl-[acp]. Tetradecanoyl-[acp] + Malonyl-[acyl-carrier protein] <=> 3-Oxohexadecanoyl-[acp] + CO2 + Acyl-carrier protein (R04968, EC 2.3.1.179, 2.3.1.41). Catalysed by 3-oxoacyl-[acyl-carrier-protein] synthase I: SARI_00522; 3-oxoacyl-[acyl-carrier-protein] synthase II: SARI_01801.
26. 3-Oxohexadecanoyl-[acp] <=> (3R)-3-Hydroxypalmitoyl-[acyl-carrier protein]. (3R)-3-Hydroxypalmitoyl-[acyl-carrier protein] + NADP+ <=> 3-Oxohexadecanoyl-[acp] + NADPH + H+ (R04543, EC 1.1.1.100). Catalysed by 3-oxoacyl-[acyl-carrier protein] reductase: SARI_01803.
27. (3R)-3-Hydroxypalmitoyl-[acyl-carrier protein] <=> trans-Hexadec-2-enoyl-[acp]. (3R)-3-Hydroxypalmitoyl-[acyl-carrier protein] <=> trans-Hexadec-2-enoyl-[acp] + H2O (R04544, EC 4.2.1.59). Catalysed by 3-hydroxyacyl-[acyl-carrier protein] dehydratase / trans-2-decenoyl-[acyl-carrier protein] isomerase: SARI_01943; 3-hydroxyacyl-[acyl-carrier-protein] dehydratase: SARI_02775.
28. trans-Hexadec-2-enoyl-[acp] <=> Hexadecanoyl-[acp]. Hexadecanoyl-[acp] + NAD+ <=> trans-Hexadec-2-enoyl-[acp] + NADH + H+ (R04969, EC 1.3.1.9). Catalysed by enoyl-[acyl-carrier protein] reductase I: SARI_01263. Alternatively: Hexadecanoyl-[acp] + NADP+ <=> trans-Hexadec-2-enoyl-[acp] + NADPH + H+ (R04970, EC 1.3.1.10). Catalysed by enoyl-[acyl-carrier protein] reductase I: SARI_01263.

Reaction sequence 2 (genes listed for only part of it):
1. Acetyl-CoA <=> Malonyl-CoA. ATP + Acetyl-CoA + HCO3- <=> ADP + Orthophosphate + Malonyl-CoA (R00742, EC 6.4.1.2). Catalysed by acetyl-CoA carboxylase, biotin carboxylase subunit: SARI_04253; acetyl-CoA carboxylase carboxyl transferase subunit alpha: SARI_02770; acetyl-CoA carboxylase carboxyl transferase subunit beta: SARI_00533; acetyl-CoA carboxylase biotin carboxyl carrier protein: SARI_04254.
2. Malonyl-CoA => Malonyl-[acyl-carrier protein]. Malonyl-CoA + Acyl-carrier protein <=> CoA + Malonyl-[acyl-carrier protein] (R01626, EC 2.3.1.39). Catalysed by [acyl-carrier-protein] S-malonyltransferase: SARI_01804.
3. From the substrate of step 1: Acetyl-CoA => Acetyl-[acyl-carrier protein]. Reaction R01624. No gene is listed for this step.
4. Acetyl-[acyl-carrier protein] + Malonyl-[acyl-carrier protein] => Acetoacetyl-[acp]. Reaction R04355 (SARI_00522, SARI_01801), as in step 1 of reaction sequence 1.
Alternative to steps 3-4: Acetyl-CoA + Malonyl-[acyl-carrier protein] => Acetoacetyl-[acp]. Acetyl-CoA + Malonyl-[acyl-carrier protein] <=> Acetoacetyl-[acp] + CoA + CO2 (R10707, EC 2.3.1.180). Catalysed by 3-oxoacyl-[acyl-carrier-protein] synthase III: SARI_01805.

Further reactions:
Acyl-[acyl-carrier protein] + Malonyl-[acyl-carrier protein] => 3-Oxoacyl-[acyl-carrier protein]. Acyl-[acyl-carrier protein] + Malonyl-[acyl-carrier protein] <=> 3-Oxoacyl-[acyl-carrier protein] + CO2 + Acyl-carrier protein (R02768, EC 2.3.1.179, 2.3.1.41). Catalysed by 3-oxoacyl-[acyl-carrier-protein] synthase I: SARI_00522; 3-oxoacyl-[acyl-carrier-protein] synthase II: SARI_01801.
3-Oxoacyl-[acyl-carrier protein] <=> (3R)-3-Hydroxyacyl-[acyl-carrier protein]. (3R)-3-Hydroxyacyl-[acyl-carrier protein] + NADP+ <=> 3-Oxoacyl-[acyl-carrier protein] + NADPH + H+ (R02767, EC 1.1.1.100). Catalysed by 3-oxoacyl-[acyl-carrier protein] reductase: SARI_01803.
(3R)-3-Hydroxyacyl-[acyl-carrier protein] <=> trans-2,3-Dehydroacyl-[acyl-carrier protein]. (3R)-3-Hydroxyacyl-[acyl-carrier protein] <=> trans-2,3-Dehydroacyl-[acyl-carrier protein] + H2O (R10208, EC 4.2.1.59). Catalysed by 3-hydroxyacyl-[acyl-carrier protein] dehydratase / trans-2-decenoyl-[acyl-carrier protein] isomerase: SARI_01943; 3-hydroxyacyl-[acyl-carrier-protein] dehydratase: SARI_02775.
trans-2,3-Dehydroacyl-[acyl-carrier protein] <=> Acyl-[acyl-carrier protein]. Acyl-[acyl-carrier protein] + NAD+ <=> trans-2,3-Dehydroacyl-[acyl-carrier protein] + NADH + H+ (R01403, EC 1.3.1.9). Catalysed by enoyl-[acyl-carrier protein] reductase I: SARI_01263.
trans-2,3-Dehydroacyl-[acyl-carrier protein] <=> Acyl-[acyl-carrier protein]. Acyl-[acyl-carrier protein] + NADP+ <=> trans-2,3-Dehydroacyl-[acyl-carrier protein] + NADPH + H+ (R01404, EC 1.3.1.10). Catalysed by enoyl-[acyl-carrier protein] reductase I: SARI_01263.
Hexadecanoyl-[acp] + Malonyl-[acyl-carrier protein] => 3-Oxostearoyl-[acp]. Hexadecanoyl-[acp] + Malonyl-[acyl-carrier protein] <=> 3-Oxostearoyl-[acp] + Acyl-carrier protein + CO2 (R07762, EC 2.3.1.179, 2.3.1.41). Catalysed by 3-oxoacyl-[acyl-carrier-protein] synthase I: SARI_00522; 3-oxoacyl-[acyl-carrier-protein] synthase II: SARI_01801.
3-Oxostearoyl-[acp] <=> (3R)-3-Hydroxyoctadecanoyl-[acyl-carrier protein]. 3-Oxostearoyl-[acp] + NADPH + H+ <=> (3R)-3-Hydroxyoctadecanoyl-[acyl-carrier protein] + NADP+ (R07763, EC 1.1.1.100). Catalysed by 3-oxoacyl-[acyl-carrier protein] reductase: SARI_01803.
(3R)-3-Hydroxyoctadecanoyl-[acyl-carrier protein] <=> (2E)-Octadecenoyl-[acp]. (3R)-3-Hydroxyoctadecanoyl-[acyl-carrier protein] <=> (2E)-Octadecenoyl-[acp] + H2O (R07764, EC 2.3.1.-, 4.2.1.-). Catalysed by 3-hydroxyacyl-[acyl-carrier-protein] dehydratase: SARI_02775.
(2E)-Octadecenoyl-[acp] <=> Octadecanoyl-[acyl-carrier protein]. (2E)-Octadecenoyl-[acp] + NADH + H+ <=> Octadecanoyl-[acyl-carrier protein] + NAD+ (R07765, EC 1.3.1.9). Catalysed by enoyl-[acyl-carrier protein] reductase I: SARI_01263.
trans-Dec-2-enoyl-[acp] <=> cis-Dec-3-enoyl-[acp] (R07639, EC 5.3.3.14). Catalysed by 3-hydroxyacyl-[acyl-carrier protein] dehydratase / trans-2-decenoyl-[acyl-carrier protein] isomerase: SARI_01943.

Other genes on the map:
SARI_00092: hypothetical protein [K02078]
SARI_01802: hypothetical protein [K02078]

This pathway is Fatty acid biosynthesis - Salmonella enterica subsp. arizonae.
KEGG pathway ses00061
Class: Metabolism > Lipid metabolism

Modules complete in this genome:
Fatty acid biosynthesis, initiation (M00082)
Fatty acid biosynthesis, elongation (M00083)
